Pseudomonas_aeruginosa_T6313_SEED_model (liaochen1988/Source_code_for_Pseudomonas_Metabolomics_Paper): Nicotinate and nicotinamide metabolism
Organism: Pseudomonas aeruginosa
11 reactions and 17 genes.
The model file names no subsystems; reactions are grouped by the subsystem or pathway that their identifiers have in BiGG, VMH, KEGG or MetaCyc, so a group may be only a fragment of its pathway.

reaction | equation | compartment | EC | gene rule | PMID
rxn00938_c0: Nicotinamide amidohydrolase | H2O + Nicotinamide => NH3 + Niacin | cytosol_0 | 3.5.1.19, 3.5.1.4 | fig|287.6629.peg.5877 | -
rxn01265_c0: Nicotinate D ribonucleotide diphosphate phosphoribosyltransferase | PPi + Nicotinate ribonucleotide <=> PRPP + Niacin | cytosol_0 | 2.4.2.11 | fig|287.6629.peg.5182 or fig|287.6629.peg.5878 | -
rxn02402_c0: Nicotinate nucleotide pyrophosphate phosphoribosyltransferase carboxylating | H+ + PRPP + Quinolinate => CO2 + PPi + Nicotinate ribonucleotide | cytosol_0 | 2.4.2.19 | fig|287.6629.peg.5334 or fig|287.6629.peg.6280 | -
rxn02155_c0: ATP:nicotinamide-nucleotide adenylyltransferase | ATP + Nicotinate ribonucleotide <=> PPi + Deamido-NAD | cytosol_0 | 2.7.7.1, 2.7.7.18 | (fig|287.6629.peg.1073 or fig|287.6629.peg.5876) or (fig|287.6629.peg.6443 or fig|287.6629.peg.1571) or (fig|287.6629.peg.1073 or fig|287.6629.peg.5876) | -
rxn00138_c0: deamido NAD ammonia ligase AMP forming | ATP + NH3 + Deamido-NAD => NAD + PPi + AMP + 2 H+ | cytosol_0 | 6.3.1.5, 6.3.5.1 | fig|287.6629.peg.5879 | -
rxn00083_c0: NADPH:NAD+ oxidoreductase (B-specific) | NAD + NADPH <=> NADH + NADP | cytosol_0 | 1.6.1.1, 1.6.1.2, 1.6.1.3 | fig|287.6629.peg.2154 or fig|287.6629.peg.215 | -
rxn01671_c0: ATP:N-ribosylnicotinamide 5'-phosphotransferase | ATP + N-Ribosylnicotinamide <=> ADP + H+ + Nicotinamide ribonucleotide | cytosol_0 | 2.7.1.22 | fig|287.6629.peg.3624 or fig|287.6629.peg.5481 | -
rxn00105_c0: ATP:nicotinamide-nucleotide adenylyltransferase | ATP + Nicotinamide ribonucleotide <=> NAD + PPi | cytosol_0 | 2.7.7.1, 2.7.7.18 | (fig|287.6629.peg.1571 or fig|287.6629.peg.6443) or (fig|287.6629.peg.1073 or fig|287.6629.peg.5876) | -
rxn00077_c0: ATP:NAD+ 2'-phosphotransferase | ATP + NAD <=> NADP + ADP + H+ | cytosol_0 | 2.7.1.23 | fig|287.6629.peg.2052 | -
rxn00338_c0: L aspartate oxygen oxidoreductase | O2 + L-Aspartate => H2O2 + H+ + Iminoaspartate | cytosol_0 | 1.4.3.16 | fig|287.6629.peg.4998 | -
rxn02988_c0: glycerone phosphate iminosuccinate alkyltransferase cyclizing | Glycerone-phosphate + Iminoaspartate => 2 H2O + Phosphate + Quinolinate | cytosol_0 | 2.5.1.72 | fig|287.6629.peg.4730 | -

Genes: fig|287.6629.peg.4730, fig|287.6629.peg.5334, fig|287.6629.peg.6280, fig|287.6629.peg.5877, fig|287.6629.peg.1073, fig|287.6629.peg.5876, fig|287.6629.peg.6443, fig|287.6629.peg.1571, fig|287.6629.peg.2154, fig|287.6629.peg.215, fig|287.6629.peg.5182, fig|287.6629.peg.5878, fig|287.6629.peg.3624, fig|287.6629.peg.5481, fig|287.6629.peg.2052, fig|287.6629.peg.4998, fig|287.6629.peg.5879